A KEGG organism pathway
Organism: Corynebacterium pseudotuberculosis 316 (Prokaryotes > Bacteria > Actinomycetota > Corynebacterium)
The steps and any description are KEGG's general ones. This genome's genes are matched to them by orthology.

## Genes
  CP316_10820: N-acetylmuramoyl-L-alanine amidase [K01448; EC 3.5.1.28]
  CP316_00110: peptidylprolyl isomerase [K03767; EC 5.2.1.8]
  CP316_05120: DUF2156 domain-containing protein [K14205; EC 2.3.2.3]

This pathway is Cationic antimicrobial peptide (CAMP) resistance - Corynebacterium pseudotuberculosis 316.
KEGG pathway cpg01503
Class: Human Diseases > Drug resistance: antimicrobial
